One subsystem of HMR2 (ImNotaGit/MTA), a genome-scale metabolic model of Homo sapiens: 340 reactions and 91 genes (part 2 of 2).

reaction | equation | compartment | EC | gene rule | PMID
HMR_6343 | ADP [mitochondria] + dUTP [cytosol] => ADP [cytosol] + dUTP [mitochondria] | several | - | SLC25A19 | -
HMR_6389 | Pi [mitochondria] + sn-glycerol-3-phosphate [cytosol] => Pi [cytosol] + sn-glycerol-3-phosphate [mitochondria] | several | - | SLC37A1 | -
HMR 6408 | dihydrolipoamide [cytosol] + H+ [cytosol] <=> dihydrolipoamide [mitochondria] + H+ [mitochondria] | several | - | - | -
HMR_6431 | 13-carboxy-alpha-tocotrienol [cytosol] => 13-carboxy-alpha-tocotrienol [mitochondria] | several | - | - | -
HMR_6438 | 3-carboxy-alpha-chromanol [cytosol] <=> 3-carboxy-alpha-chromanol [mitochondria] | several | - | - | -
HMR_6446 | 13-carboxy-gamma-tocotrienol [cytosol] => 13-carboxy-gamma-tocotrienol [mitochondria] | several | - | - | -
HMR_6454 | gamma-carboxyethyl-hydroxychroman [mitochondria] => gamma-carboxyethyl-hydroxychroman [cytosol] | several | - | - | -
HMR_6455 | 5-carboxy-gamma-chromanol [mitochondria] + H+ [mitochondria] => 5-carboxy-gamma-chromanol [cytosol] + H+ [cytosol] | several | - | - | -
HMR_6469 | 13-carboxy-gamma-tocopherol [cytosol] => 13-carboxy-gamma-tocopherol [mitochondria] | several | - | - | -
HMR_6481 | 13-carboxy-alpha-tocopherol [cytosol] => 13-carboxy-alpha-tocopherol [mitochondria] | several | - | - | -
HMR_6513 | FAD [mitochondria] + FADH2 [cytosol] <=> FAD [cytosol] + FADH2 [mitochondria] | several | - | - | -
HMR_6517 | hydrogen-cyanide [cytosol] <=> hydrogen-cyanide [mitochondria] | several | - | - | -
HMR_6618 | H+ [cytosol] + thioredoxin [cytosol] <=> H+ [mitochondria] + thioredoxin [mitochondria] | several | - | - | -
HMR_6620 | H+ [cytosol] + oxidized thioredoxin [cytosol] <=> H+ [mitochondria] + oxidized thioredoxin [mitochondria] | several | - | - | -
HMR_6781 | 4-hydroxyphenylpyruvate [cytosol] + H+ [cytosol] <=> 4-hydroxyphenylpyruvate [mitochondria] + H+ [mitochondria] | several | - | - | -
HMR_6890 | 4-hydroxybenzoate [cytosol] <=> 4-hydroxybenzoate [mitochondria] | several | - | - | -
HMR_6902 | all-trans-decaprenyl-diphosphate [cytosol] <=> all-trans-decaprenyl-diphosphate [mitochondria] | several | - | - | -
HMR_7638 | H+ [cytosol] => H+ [mitochondria] | several | - | SLC25A14 or UCP1 or SLC25A27 or UCP3 or UCP2 | -
HMR_7708 | glyoxalate [cytosol] <=> glyoxalate [mitochondria] | several | - | - | -
HMR_7719 | uridine [cytosol] <=> uridine [mitochondria] | several | - | SLC29A1 | -
HMR_7723 | cytidine [cytosol] <=> cytidine [mitochondria] | several | - | SLC29A1 | -
HMR 7757 | H+ [cytosol] + succinyl-CoA [cytosol] <=> H+ [mitochondria] + succinyl-CoA [mitochondria] | several | - | DBI | -
HMR 7758 | choloyl-CoA [cytosol] + H+ [cytosol] <=> choloyl-CoA [mitochondria] + H+ [mitochondria] | several | - | DBI | -
HMR_7760 | dopamine [cytosol] + H+ [cytosol] <=> dopamine [mitochondria] + H+ [mitochondria] | several | - | SLC29A4 | -
HMR_7769 | SAH [cytosol] + SAM [mitochondria] <=> SAH [mitochondria] + SAM [cytosol] | several | - | SLC25A26 | -
HMR_7833 | ATP [mitochondria] + dTTP [cytosol] => ATP [cytosol] + dTTP [mitochondria] | several | - | SLC25A19 | -
HMR_7834 | ADP [mitochondria] + dTTP [cytosol] => ADP [cytosol] + dTTP [mitochondria] | several | - | SLC25A19 | -
HMR_7845 | ADP [mitochondria] + dCTP [cytosol] => ADP [cytosol] + dCTP [mitochondria] | several | - | SLC25A19 | -
HMR_7846 | ATP [mitochondria] + dCTP [cytosol] => ATP [cytosol] + dCTP [mitochondria] | several | - | SLC25A19 | -
HMR_7897 | ITP [cytosol] <=> ITP [mitochondria] | several | - | - | -
HMR_7899 | dITP [cytosol] <=> dITP [mitochondria] | several | - | - | -
HMR_7914 | 10-formyl-THF-glu(5) [mitochondria] => 10-formyl-THF-glu(5) [cytosol] | several | - | - | -
HMR_7917 | 10-formyl-THF-glu(6) [mitochondria] => 10-formyl-THF-glu(6) [cytosol] | several | - | - | -
HMR_7923 | 10-formyl-THF-glu(7) [mitochondria] => 10-formyl-THF-glu(7) [cytosol] | several | - | - | -
HMR_7995 | vitamin D2 [cytosol] <=> vitamin D2 [mitochondria] | several | - | - | -
HMR_7998 | 25-hydroxyvitamin D2 [cytosol] <=> 25-hydroxyvitamin D2 [mitochondria] | several | - | - | -
HMR_8000 | (24R)-24,25-dihydroxycalciol [mitochondria] => (24R)-24,25-dihydroxycalciol [cytosol] | several | - | - | -
HMR_8001 | 24R,25-dihyoxyvitamin D2 [mitochondria] => 24R,25-dihyoxyvitamin D2 [cytosol] | several | - | - | -
HMR_8009 | calcidiol [cytosol] <=> calcidiol [mitochondria] | several | - | - | -
HMR_8089 | L-3-amino-isobutanoate [mitochondria] => L-3-amino-isobutanoate [cytosol] | several | - | - | -
HMR_8093 | 2-oxo-3-methylvalerate [cytosol] + H+ [cytosol] => 2-oxo-3-methylvalerate [mitochondria] + H+ [mitochondria] | several | - | - | -
HMR_8099 | 4-methyl-2-oxopentanoate [cytosol] + H+ [cytosol] => 4-methyl-2-oxopentanoate [mitochondria] + H+ [mitochondria] | several | - | - | -
HMR_8120 | pentaglutamyl-folate(THF) [mitochondria] => pentaglutamyl-folate(THF) [cytosol] | several | - | - | -
HMR_8122 | hexaglutamyl-folate(DHF) [mitochondria] => hexaglutamyl-folate(DHF) [cytosol] | several | - | - | -
HMR_8124 | hexaglutamyl-folate(THF) [mitochondria] => hexaglutamyl-folate(THF) [cytosol] | several | - | - | -
HMR_8126 | heptaglutamyl-folate(DHF) [mitochondria] => heptaglutamyl-folate(DHF) [cytosol] | several | - | - | -
HMR_8128 | heptaglutamyl-folate(THF) [mitochondria] => heptaglutamyl-folate(THF) [cytosol] | several | - | - | -
HMR_8356 | acetaldehyde [cytosol] <=> acetaldehyde [mitochondria] | several | - | - | -
HMR_8365 | acetone [cytosol] + H+ [cytosol] <=> acetone [mitochondria] + H+ [mitochondria] | several | - | SLC16A1 | -
HMR_8411 | O2- [cytosol] <=> O2- [mitochondria] | several | - | - | -
HMR_8438 | dimethylglycine [cytosol] <=> dimethylglycine [mitochondria] | several | - | - | -
HMR_8475 | deoxycytidine [cytosol] <=> deoxycytidine [mitochondria] | several | - | SLC29A1 or SLC29A2 | -
HMR 8505 | lactaldehyde [cytosol] <=> lactaldehyde [mitochondria] | several | - | - | -
HMR 8510 | (R)-S-lactoylglutathione [cytosol] <=> (R)-S-lactoylglutathione [mitochondria] | several | - | - | -
HMR_8513 | D-lactate [cytosol] + H+ [cytosol] <=> D-lactate [mitochondria] + H+ [mitochondria] | several | - | SLC16A1 | -
HMR_8528 | PE-LD pool [cytosol] <=> PE-LD pool [mitochondria] | several | - | - | -
HMR_8532 | formaldehyde [cytosol] <=> formaldehyde [mitochondria] | several | - | - | -
HMR_8562 | indole-3-acetaldehyde [cytosol] <=> indole-3-acetaldehyde [mitochondria] | several | - | - | -
HMR_8614 | cob(II)alamin [cytosol] => cob(II)alamin [mitochondria] | several | - | - | -
HMR_8627 | N-acetyl-L-aspartate [mitochondria] => N-acetyl-L-aspartate [cytosol] | several | - | - | -
HMR_8655 | calcitroic acid [mitochondria] => calcitroic acid [cytosol] | several | - | - | -
HMR_8657 | choline [cytosol] <=> choline [mitochondria] | several | - | - | -
HMR_8680 | corticosterone [cytosol] <=> corticosterone [mitochondria] | several | - | - | -
HMR_8731 | sarcosine [cytosol] <=> sarcosine [mitochondria] | several | - | - | -
HMR 8776 | hydroxypyruvate [cytosol] <=> hydroxypyruvate [mitochondria] | several | - | - | -
HMR_8785 | imidazole-4-acetaldehyde [cytosol] <=> imidazole-4-acetaldehyde [mitochondria] | several | - | - | -
HMR_8848 | thiocyanate [mitochondria] => thiocyanate [cytosol] | several | - | - | -
HMR_8890 | betaine [cytosol] <=> betaine [mitochondria] | several | - | - | -
HMR_8891 | sn-glycerol-3-phosphate [cytosol] => sn-glycerol-3-phosphate [mitochondria] | several | - | - | -
HMR_8910 | inosine [cytosol] <=> inosine [mitochondria] | several | - | SLC29A1 | -
HMR 9174 | itaconate [cytosol] <=> itaconate [mitochondria] | several | - | - | -
HMR_9194 | agmatine [cytosol] <=> agmatine [mitochondria] | several | - | - | -
HMR_9675 | glycolate [mitochondria] <=> glycolate [cytosol] | several | - | - | -
HMR_9676 | indoleacetate [mitochondria] <=> indoleacetate [cytosol] | several | - | - | -
HMR_9677 | L-1-pyrroline-3-hydroxy-5-carboxylate [mitochondria] <=> L-1-pyrroline-3-hydroxy-5-carboxylate [cytosol] | several | - | - | -
HMR_3825 | aspartate [mitochondria] + glutamate [cytosol] + H+ [cytosol] => aspartate [cytosol] + glutamate [mitochondria] + H+ [mitochondria] | several | - | SLC25A13 or SLC25A12 | -
HMR_3863 | 3-sulfinoalanine [cytosol] + aspartate [mitochondria] <=> 3-sulfinoalanine [mitochondria] + aspartate [cytosol] | several | - | SLC25A13 or SLC25A12 | -
HMR 3864 | 3-sulfinoalanine [mitochondria] + glutamate [cytosol] + H+ [cytosol] => 3-sulfinoalanine [cytosol] + glutamate [mitochondria] + H+ [mitochondria] | several | - | SLC25A13 or SLC25A12 | -
HMR_4963 | glutamate [mitochondria] + proline [cytosol] => glutamate [cytosol] + proline [mitochondria] | several | - | - | -
HMR_5122 | glutamate [cytosol] + H+ [cytosol] => glutamate [mitochondria] + H+ [mitochondria] | several | - | SLC25A22 or SLC25A18 | -
HMR_5126 | H+ [cytosol] + proline [mitochondria] => H+ [mitochondria] + proline [cytosol] | several | - | - | -
HMR_5125 | H+ [cytosol] + proline [cytosol] => H+ [mitochondria] + proline [mitochondria] | several | - | - | -
HMR_5015 | (R)-3-hydroxybutanoate [mitochondria] + H+ [cytosol] => (R)-3-hydroxybutanoate [cytosol] + H+ [mitochondria] | several | - | - | -
HMR_5016 | (R)-3-hydroxybutanoate [cytosol] + H+ [cytosol] => (R)-3-hydroxybutanoate [mitochondria] + H+ [mitochondria] | several | - | SLC16A1 | -
HMR_5101 | glutamine [cytosol] + H+ [cytosol] => glutamine [mitochondria] + H+ [mitochondria] | several | - | - | -
HMR_5102 | glutamine [mitochondria] + H+ [cytosol] => glutamine [cytosol] + H+ [mitochondria] | several | - | - | -
HMR_5105 | H+ [cytosol] + ornithine [mitochondria] => H+ [mitochondria] + ornithine [cytosol] | several | - | SLC25A15 or SLC25A2 | -
HMR_6301 | H+ [cytosol] + lysine [mitochondria] + ornithine [cytosol] => H+ [mitochondria] + lysine [cytosol] + ornithine [mitochondria] | several | - | SLC25A15 or SLC25A2 | -
HMR_6300 | arginine [mitochondria] + H+ [cytosol] + lysine [cytosol] => arginine [cytosol] + H+ [mitochondria] + lysine [mitochondria] | several | - | SLC25A2 | -
HMR_6299 | arginine [cytosol] + H+ [cytosol] + lysine [mitochondria] => arginine [mitochondria] + H+ [mitochondria] + lysine [cytosol] | several | - | SLC25A2 | -
HMR_6307 | arginine [mitochondria] + H+ [cytosol] + ornithine [cytosol] => arginine [cytosol] + H+ [mitochondria] + ornithine [mitochondria] | several | - | SLC25A15 or SLC25A2 | -
HMR_6308 | arginine [cytosol] + H+ [cytosol] + ornithine [mitochondria] => arginine [mitochondria] + H+ [mitochondria] + ornithine [cytosol] | several | - | SLC25A15 or SLC25A2 | -
HMR_6309 | arginine [mitochondria] + H+ [cytosol] + histidine [cytosol] => arginine [cytosol] + H+ [mitochondria] + histidine [mitochondria] | several | - | SLC25A2 | -
HMR_6310 | arginine [cytosol] + H+ [cytosol] + histidine [mitochondria] => arginine [mitochondria] + H+ [mitochondria] + histidine [cytosol] | several | - | SLC25A2 | -
HMR_6311 | arginine [mitochondria] + citrulline [cytosol] + H+ [cytosol] => arginine [cytosol] + citrulline [mitochondria] + H+ [mitochondria] | several | - | SLC25A2 | -
HMR_6312 | arginine [cytosol] + citrulline [mitochondria] + H+ [cytosol] => arginine [mitochondria] + citrulline [cytosol] + H+ [mitochondria] | several | - | SLC25A2 | -
HMR_6324 | arginine [mitochondria] + H+ [cytosol] => arginine [cytosol] + H+ [mitochondria] | several | - | SLC25A15 or SLC25A2 | -
HMR_6323 | arginine [cytosol] + H+ [cytosol] => arginine [mitochondria] + H+ [mitochondria] | several | - | SLC25A15 or SLC25A2 | -
HMR_6305 | citrulline [cytosol] + H+ [cytosol] + lysine [mitochondria] => citrulline [mitochondria] + H+ [mitochondria] + lysine [cytosol] | several | - | SLC25A2 | -
HMR_6306 | citrulline [mitochondria] + H+ [cytosol] + lysine [cytosol] => citrulline [cytosol] + H+ [mitochondria] + lysine [mitochondria] | several | - | SLC25A2 | -
HMR_6315 | citrulline [cytosol] + H+ [cytosol] + histidine [mitochondria] => citrulline [mitochondria] + H+ [mitochondria] + histidine [cytosol] | several | - | - | -
HMR_6316 | citrulline [mitochondria] + H+ [cytosol] + histidine [cytosol] => citrulline [cytosol] + H+ [mitochondria] + histidine [mitochondria] | several | - | SLC25A2 | -
HMR_6318 | citrulline [cytosol] + H+ [cytosol] + ornithine [mitochondria] => citrulline [mitochondria] + H+ [mitochondria] + ornithine [cytosol] | several | - | SLC25A15 or SLC25A2 | -
HMR_6317 | citrulline [mitochondria] + H+ [cytosol] + ornithine [cytosol] => citrulline [cytosol] + H+ [mitochondria] + ornithine [mitochondria] | several | - | SLC25A15 or SLC25A2 | -
HMR_6302 | H+ [cytosol] + lysine [cytosol] + ornithine [mitochondria] => H+ [mitochondria] + lysine [mitochondria] + ornithine [cytosol] | several | - | SLC25A15 or SLC25A2 | -
HMR_6303 | H+ [cytosol] + histidine [cytosol] + lysine [mitochondria] => H+ [mitochondria] + histidine [mitochondria] + lysine [cytosol] | several | - | SLC25A2 | -
HMR_6304 | H+ [cytosol] + histidine [mitochondria] + lysine [cytosol] => H+ [mitochondria] + histidine [cytosol] + lysine [mitochondria] | several | - | SLC25A2 | -
HMR_6313 | H+ [cytosol] + histidine [cytosol] + ornithine [mitochondria] => H+ [mitochondria] + histidine [mitochondria] + ornithine [cytosol] | several | - | SLC25A15 or SLC25A2 | -
HMR_6314 | H+ [cytosol] + histidine [mitochondria] + ornithine [cytosol] => H+ [mitochondria] + histidine [cytosol] + ornithine [mitochondria] | several | - | SLC25A15 or SLC25A2 | -
HMR_6325 | H+ [cytosol] + histidine [cytosol] => H+ [mitochondria] + histidine [mitochondria] | several | - | - | -
HMR_6326 | H+ [cytosol] + histidine [mitochondria] => H+ [mitochondria] + histidine [cytosol] | several | - | SLC25A2 | -
HMR_6321 | H+ [cytosol] + lysine [mitochondria] => H+ [mitochondria] + lysine [cytosol] | several | - | SLC25A15 or SLC25A2 | -
HMR_6327 | citrulline [mitochondria] + H+ [cytosol] => citrulline [cytosol] + H+ [mitochondria] | several | - | SLC25A15 or SLC25A2 | -
HMR_5115 | H+ [cytosol] + phenylalanine [cytosol] => H+ [mitochondria] + phenylalanine [mitochondria] | several | - | - | -
HMR_5116 | H+ [cytosol] + phenylalanine [mitochondria] => H+ [mitochondria] + phenylalanine [cytosol] | several | - | - | -
HMR_5348 | 2-oxobutyrate [cytosol] + H+ [cytosol] => 2-oxobutyrate [mitochondria] + H+ [mitochondria] | several | - | SLC16A8 or SLC16A6 or SLC16A7 or SLC16A3 or SLC16A1 or SLC16A4 or SLC16A5 | -
HMR_5349 | 2-oxobutyrate [mitochondria] + H+ [cytosol] => 2-oxobutyrate [cytosol] + H+ [mitochondria] | several | - | SLC16A8 or SLC16A6 or SLC16A7 or SLC16A3 or SLC16A1 or SLC16A4 or SLC16A5 | -
HMR_6332 | ATP [mitochondria] + dADP [cytosol] => ATP [cytosol] + dADP [mitochondria] | several | - | SLC25A19 | -
HMR_7804 | dADP [mitochondria] + dCDP [cytosol] <=> dADP [cytosol] + dCDP [mitochondria] | several | - | SLC25A19 | -
HMR_6335 | ADP [mitochondria] + dADP [cytosol] => ADP [cytosol] + dADP [mitochondria] | several | - | SLC25A19 | -
HMR_7806 | dADP [mitochondria] + dGDP [cytosol] <=> dADP [cytosol] + dGDP [mitochondria] | several | - | SLC25A19 | -
HMR_7812 | dADP [cytosol] + dUDP [mitochondria] <=> dADP [mitochondria] + dUDP [cytosol] | several | - | SLC25A19 | -
HMR_7820 | dADP [cytosol] + dTDP [mitochondria] <=> dADP [mitochondria] + dTDP [cytosol] | several | - | SLC25A19 | -
HMR_7831 | dADP [mitochondria] + dUTP [cytosol] => dADP [cytosol] + dUTP [mitochondria] | several | - | SLC25A19 | -
HMR_7838 | dADP [mitochondria] + dTTP [cytosol] => dADP [cytosol] + dTTP [mitochondria] | several | - | SLC25A19 | -
HMR_7844 | dADP [mitochondria] + dCTP [cytosol] => dADP [cytosol] + dCTP [mitochondria] | several | - | SLC25A19 | -
HMR_7847 | dADP [mitochondria] + dGTP [cytosol] => dADP [cytosol] + dGTP [mitochondria] | several | - | SLC25A19 | -
HMR_7854 | dADP [mitochondria] + dATP [cytosol] => dADP [cytosol] + dATP [mitochondria] | several | - | SLC25A19 | -
HMR_7808 | dTDP [cytosol] + dUDP [mitochondria] <=> dTDP [mitochondria] + dUDP [cytosol] | several | - | SLC25A19 | -
HMR_7818 | dGDP [cytosol] + dTDP [mitochondria] <=> dGDP [mitochondria] + dTDP [cytosol] | several | - | SLC25A19 | -
HMR_7810 | dGDP [cytosol] + dUDP [mitochondria] <=> dGDP [mitochondria] + dUDP [cytosol] | several | - | SLC25A19 | -
HMR_7824 | dCDP [mitochondria] + dGDP [cytosol] <=> dCDP [cytosol] + dGDP [mitochondria] | several | - | SLC25A19 | -
HMR_7814 | dCDP [cytosol] + dUDP [mitochondria] <=> dCDP [mitochondria] + dUDP [cytosol] | several | - | SLC25A19 | -
HMR_7822 | dCDP [cytosol] + dTDP [mitochondria] <=> dCDP [mitochondria] + dTDP [cytosol] | several | - | SLC25A19 | -
HMR_7830 | dATP [cytosol] + dCDP [mitochondria] => dATP [mitochondria] + dCDP [cytosol] | several | - | SLC25A19 | -
HMR_7825 | ADP [mitochondria] + dCDP [cytosol] => ADP [cytosol] + dCDP [mitochondria] | several | - | SLC25A19 | -
HMR_7832 | dCDP [mitochondria] + dUTP [cytosol] => dCDP [cytosol] + dUTP [mitochondria] | several | - | SLC25A19 | -
HMR_7826 | ATP [mitochondria] + dCDP [cytosol] => ATP [cytosol] + dCDP [mitochondria] | several | - | SLC25A19 | -
HMR_7840 | dCDP [mitochondria] + dTTP [cytosol] => dCDP [cytosol] + dTTP [mitochondria] | several | - | SLC25A19 | -
HMR_7841 | dCDP [mitochondria] + dCTP [cytosol] => dCDP [cytosol] + dCTP [mitochondria] | several | - | SLC25A19 | -
HMR_7852 | dCDP [mitochondria] + dGTP [cytosol] => dCDP [cytosol] + dGTP [mitochondria] | several | - | SLC25A19 | -
HMR_7815 | ATP [mitochondria] + dTDP [cytosol] => ATP [cytosol] + dTDP [mitochondria] | several | - | SLC25A19 | -
HMR_7827 | dTDP [mitochondria] + dUTP [cytosol] => dTDP [cytosol] + dUTP [mitochondria] | several | - | SLC25A19 | -
HMR_7816 | ADP [mitochondria] + dTDP [cytosol] => ADP [cytosol] + dTDP [mitochondria] | several | - | SLC25A19 | -
HMR_7836 | dTDP [mitochondria] + dTTP [cytosol] => dTDP [cytosol] + dTTP [mitochondria] | several | - | SLC25A19 | -
HMR_7848 | dATP [cytosol] + dTDP [mitochondria] => dATP [mitochondria] + dTDP [cytosol] | several | - | SLC25A19 | -
HMR_7850 | dGTP [cytosol] + dTDP [mitochondria] => dGTP [mitochondria] + dTDP [cytosol] | several | - | SLC25A19 | -
HMR_6334 | ATP [mitochondria] + dUDP [cytosol] => ATP [cytosol] + dUDP [mitochondria] | several | - | SLC25A19 | -
HMR_7828 | dUDP [mitochondria] + dUTP [cytosol] => dUDP [cytosol] + dUTP [mitochondria] | several | - | SLC25A19 | -
HMR_6337 | ADP [mitochondria] + dUDP [cytosol] => ADP [cytosol] + dUDP [mitochondria] | several | - | SLC25A19 | -
HMR_7835 | dTTP [cytosol] + dUDP [mitochondria] => dTTP [mitochondria] + dUDP [cytosol] | several | - | SLC25A19 | -
HMR_7839 | dATP [cytosol] + dUDP [mitochondria] => dATP [mitochondria] + dUDP [cytosol] | several | - | SLC25A19 | -
HMR_7842 | dCTP [cytosol] + dUDP [mitochondria] => dCTP [mitochondria] + dUDP [cytosol] | several | - | SLC25A19 | -
HMR_7849 | dGTP [cytosol] + dUDP [mitochondria] => dGTP [mitochondria] + dUDP [cytosol] | several | - | SLC25A19 | -
HMR_7829 | dGDP [mitochondria] + dUTP [cytosol] => dGDP [cytosol] + dUTP [mitochondria] | several | - | SLC25A19 | -
HMR_6333 | ATP [mitochondria] + dGDP [cytosol] => ATP [cytosol] + dGDP [mitochondria] | several | - | SLC25A19 | -
HMR_7837 | dGDP [mitochondria] + dTTP [cytosol] => dGDP [cytosol] + dTTP [mitochondria] | several | - | SLC25A19 | -
HMR_6336 | ADP [mitochondria] + dGDP [cytosol] => ADP [cytosol] + dGDP [mitochondria] | several | - | SLC25A19 | -
HMR_7843 | dCTP [cytosol] + dGDP [mitochondria] => dCTP [mitochondria] + dGDP [cytosol] | several | - | SLC25A19 | -
HMR_7851 | dGDP [mitochondria] + dGTP [cytosol] => dGDP [cytosol] + dGTP [mitochondria] | several | - | SLC25A19 | -
HMR_7853 | dATP [cytosol] + dGDP [mitochondria] => dATP [mitochondria] + dGDP [cytosol] | several | - | SLC25A19 | -
HMR_8745 | hydroxide [cytosol] + thiamin-P [mitochondria] <=> hydroxide [mitochondria] + thiamin-P [cytosol] | several | - | - | -
HMR_8747 | 2 hydroxide [mitochondria] + thiamin-PP [cytosol] => 2 hydroxide [cytosol] + thiamin-PP [mitochondria] | several | - | - | -

Subsystem: Transport, mitochondrial